Terpenoid backbone biosynthesis in Pseudonocardia dioxanivorans (strain ATCC 55486 / DSM 44775 / JCM 13855 / CB1190)
Subsystem of Path2Models BMID000000141420, a genome-scale metabolic model of Pseudonocardia dioxanivorans (strain ATCC 55486 / DSM 44775 / JCM 13855 / CB1190). It holds 20 reactions and 36 genes.
The model assigns no subsystems; reactions are grouped by the KEGG pathway of their KEGG reaction, so a group may be only a fragment of its pathway. Arrows are two-way because the pipeline did not curate directions.

- CoA + acetoacetyl-CoA(4-) ⇌ 2 acetyl-CoA(4-) in the intracellular. Acetyl-CoA:acetyl-CoA C-acetyltransferase (EC 2.3.1.16, 2.3.1.9), encoded by Psed_0648 or Psed_0932 or Psed_1715 or Psed_3737 or Psed_6148 or Psed_6174 or Psed_6777.
- H(+) + pyruvate + D-glyceraldehyde 3-phosphate ⇌ CO(2) + 1-deoxy-D-xylulose 5-phosphate(2-) in the intracellular. 1-Deoxy-D-xylulose-5-phosphate pyruvate-lyase (carboxylating) (EC 2.2.1.7), encoded by Psed_2888 or MetaCyc_GHMF_2923_MONOMER or MetaCyc_GHMF_3498_MONOMER.
- H(+) + NADPH + 1-deoxy-D-xylulose 5-phosphate(2-) ⇌ 2-C-methyl-D-erythritol 4-phosphate(2-) + NADP(+) in the intracellular. 1-Deoxy-D-xylulose-5-phosphate isomeroreductase (EC 1.1.1.267), encoded by Psed_4712 or MetaCyc_GHMF_4755_MONOMER.
- H(+) + diphosphate(3-) + 4-CDP-2-C-methyl-D-erythritol(2-) ⇌ H(+) + 2-C-methyl-D-erythritol 4-phosphate(2-) + CTP(3-) in the intracellular. CTP: 2-C-Methyl-D-erythritol 4-phosphate cytidylyltransferase (EC 2.7.7.60), encoded by Psed_6101 or MetaCyc_GHMF_6155_MONOMER.
- Dimethylallyl diphosphate + H2O + NADP(+) ⇌ H(+) + NADPH + 1-hydroxy-2-methyl-2-(E)-butenyl 4-diphosphate in the intracellular. dimethyallyl diphosphate:NADP+ oxidoreductase (EC 1.17.1.2), encoded by Psed_0965 or Psed_3681 or MetaCyc_GHMF_986_MONOMER or MetaCyc_GHMF_3716_MONOMER.
- H(+) + 2-C-methyl-D-erythritol 2,4-cyclic diphosphate(2-) + 2 reduced ferredoxin ⇌ 2 oxidized ferredoxin + H2O + 1-hydroxy-2-methyl-2-(E)-butenyl 4-diphosphate in the intracellular. (E)-4-hydroxy-3-methylbut-2-en-1-yl-diphosphate:oxidized ferredoxin oxidoreductase (hydrating) (EC 1.17.7.1), encoded by Psed_4709 or MetaCyc_GHMF_4752_MONOMER.
- Dimethylallyl diphosphate + H2O + NAD(+) ⇌ H(+) + NADH(2-) + 1-hydroxy-2-methyl-2-(E)-butenyl 4-diphosphate in the intracellular. R08210 (EC 1.17.1.2), encoded by Psed_0965 or Psed_3681.
- H2O + NADP(+) + Isopentenyl diphosphate ⇌ H(+) + NADPH + 1-hydroxy-2-methyl-2-(E)-butenyl 4-diphosphate in the intracellular. isopentenyl-diphosphate:NAD(P)+ oxidoreductase (EC 1.17.1.2), encoded by Psed_0965 or Psed_3681 or MetaCyc_GHMF_986_MONOMER or MetaCyc_GHMF_3716_MONOMER.
- H2O + NAD(+) + Isopentenyl diphosphate ⇌ H(+) + NADH(2-) + 1-hydroxy-2-methyl-2-(E)-butenyl 4-diphosphate in the intracellular. isopentenyl-diphosphate:NAD+ oxidoreductase (EC 1.17.1.2), encoded by Psed_0965 or Psed_3681.
- H(+) + Geranylgeranyl diphosphate + 3 NADPH ⇌ 3 NADP(+) + Phytyl diphosphate in the intracellular. geranylgeranyl reductase (EC 1.3.1.83), encoded by MetaCyc_GHMF_3472_MONOMER or MetaCyc_GHMF_5624_MONOMER.
- H(+) + (2E,6E)-farnesal + NADPH ⇌ (2E,6E)-farnesol + NADP(+) in the intracellular. 2-trans,6-trans-farnesol:NADP+ 1-oxidoreductase (EC 1.1.1.216), no gene assigned.
- H(+) + 4-CDP-2-C-methyl-D-erythritol 2-phosphate + ADP ⇌ 4-CDP-2-C-methyl-D-erythritol(2-) + ATP in the intracellular. ATP:4-(Cytidine 5'-diphospho)-2-C-methyl-D-erythritol 2-phosphotransferase (EC 2.7.1.148), encoded by Psed_0839 or MetaCyc_GHMF_859_MONOMER.
- 4-CDP-2-C-methyl-D-erythritol 2-phosphate ⇌ 2-C-methyl-D-erythritol 2,4-cyclic diphosphate(2-) + CMP in the intracellular. 2-Phospho-4-(cytidine 5'-diphospho)-2-C-methyl-D-erythritol CMP-lyase (cyclizing) (EC 4.6.1.12), encoded by Psed_6100 or MetaCyc_GHMF_6154_MONOMER.
- Dimethylallyl diphosphate ⇌ Isopentenyl diphosphate in the intracellular. Isopentenyl-diphosphate delta3-delta2-isomerase (EC 5.3.3.2), no gene assigned.
- Dimethylallyl diphosphate + Isopentenyl diphosphate ⇌ Geranyl diphosphate + diphosphate(3-) in the intracellular. GPPSYN-RXN (EC 2.5.1.1, 2.5.1.10, 2.5.1.29), encoded by Psed_2784 or Psed_3679 or MetaCyc_GHMF_3714_MONOMER.
- 3 H(+) + Geranyl diphosphate + Isopentenyl diphosphate ⇌ diphosphate(3-) + (2Z,6E)-Farnesyl diphosphate in the intracellular. Z-farnesyl diphosphate synthase (EC 2.5.1.68), encoded by Psed_0949 or MetaCyc_GHMF_970_MONOMER.
- Geranyl diphosphate + Isopentenyl diphosphate ⇌ diphosphate(3-) + Farnesyl diphosphate in the intracellular. Geranyl-diphosphate:isopentenyl-diphosphate geranyltrans-transferase (EC 2.5.1.1, 2.5.1.10, 2.5.1.29), encoded by Psed_2784 or Psed_3679 or MetaCyc_GHMF_2819_MONOMER.
- Farnesyl diphosphate + 8 Isopentenyl diphosphate ⇌ 8 diphosphate(3-) + Undecaprenyl diphosphate in the intracellular. (2E,6E)-farnesyl-diphosphate:isopentenyl-diphosphate cistransferase (adding 8 isopentenyl units) (EC 2.5.1.31), encoded by Psed_4475 or MetaCyc_GHMF_4518_MONOMER.
- Farnesyl diphosphate + Isopentenyl diphosphate ⇌ diphosphate(3-) + Geranylgeranyl diphosphate in the intracellular. trans,trans-Farnesyl-diphosphate:isopentenyl-diphosphate farnesyltranstransferase (EC 2.5.1.29), encoded by Psed_2784 or Psed_3679.
- Farnesyl diphosphate + 4 Isopentenyl diphosphate ⇌ 4 diphosphate(3-) + all-trans-Heptaprenyl diphosphate in the intracellular. (2E,6E)-farnesyl-diphosphate:isopentenyl-diphosphate farnesyltranstransferase (adding 4 isopentenyl units) (EC 2.5.1.30), encoded by Psed_5555 or MetaCyc_GHMF_5609_MONOMER.

Genes: Psed_0648, Psed_0932, Psed_1715, Psed_3737, Psed_6148, Psed_6174, Psed_6777, Psed_2888, MetaCyc_GHMF_2923_MONOMER, MetaCyc_GHMF_3498_MONOMER, Psed_4712, MetaCyc_GHMF_4755_MONOMER, Psed_6101, MetaCyc_GHMF_6155_MONOMER, Psed_0839, MetaCyc_GHMF_859_MONOMER, Psed_6100, MetaCyc_GHMF_6154_MONOMER, Psed_4709, MetaCyc_GHMF_4752_MONOMER, Psed_0965, Psed_3681, MetaCyc_GHMF_986_MONOMER, MetaCyc_GHMF_3716_MONOMER, Psed_2784, Psed_3679, MetaCyc_GHMF_3714_MONOMER, Psed_0949, MetaCyc_GHMF_970_MONOMER, MetaCyc_GHMF_2819_MONOMER, Psed_4475, MetaCyc_GHMF_4518_MONOMER, Psed_5555, MetaCyc_GHMF_5609_MONOMER, MetaCyc_GHMF_3472_MONOMER, MetaCyc_GHMF_5624_MONOMER